One subsystem of lane121s003980_megahit (franciscozorrilla/soil_auxo), a genome-scale metabolic model of an organism or community that the file does not name: 3 reactions and 4 genes.
The model file names no subsystems; reactions are grouped by the subsystem or pathway that their identifiers have in BiGG, VMH, KEGG or MetaCyc, so a group may be only a fragment of its pathway.

reaction | equation | compartment | EC | gene rule | PMID
Fatty acid  CoA ligase  hexadecanoate | ATP + CoA + Hexadecanoate (n-C16:0) => AMP + Palmitoyl-CoA (n-C16:0CoA) + Diphosphate | cytosol | 6.2.1.3 | k141_107_flag_0_multi_211_8288_len_29724_20 or k141_109_flag_0_multi_231_9899_len_274017_98 or k141_116_flag_1_multi_238_9835_len_263443_184 or k141_91_flag_0_multi_246_0000_len_229253_233 | -
Fatty acid  CoA ligase  hexadecenoate | ATP + CoA + Hexadecenoate (n-C16:1) => AMP + Hexadecenoyl-CoA (n-C16:1CoA) + Diphosphate | cytosol | - | k141_107_flag_0_multi_211_8288_len_29724_20 or k141_109_flag_0_multi_231_9899_len_274017_98 or k141_116_flag_1_multi_238_9835_len_263443_184 or k141_91_flag_0_multi_246_0000_len_229253_233 | -
Fatty acid  CoA ligase  octadecenoate | ATP + CoA + Octadecenoate (n-C18:1) => AMP + Octadecenoyl-CoA (n-C18:1CoA) + Diphosphate | cytosol | - | k141_107_flag_0_multi_211_8288_len_29724_20 or k141_109_flag_0_multi_231_9899_len_274017_98 or k141_116_flag_1_multi_238_9835_len_263443_184 or k141_91_flag_0_multi_246_0000_len_229253_233 | -

Genes: k141_107_flag_0_multi_211_8288_len_29724_20, k141_109_flag_0_multi_231_9899_len_274017_98, k141_116_flag_1_multi_238_9835_len_263443_184, k141_91_flag_0_multi_246_0000_len_229253_233

Subsystem: Fatty acid activation